Anaplerotic Reactions in Olsenella umbonata KHGC19
Subsystem of EMBL GEMs Olsenella umbonata KHGC19, a genome-scale metabolic model of Olsenella umbonata KHGC19. It holds 6 reactions and 6 genes.
The model file names no subsystems; reactions are grouped by the subsystem or pathway that their identifiers have in BiGG, VMH, KEGG or MetaCyc, so a group may be only a fragment of its pathway.

reaction | equation | compartment | EC | gene rule | PMID
Malic enzyme (NAD) | L-Malate + Nicotinamide adenine dinucleotide => CO2 + Nicotinamide adenine dinucleotide - reduced + Pyruvate | cytosol | 1.1.1.39 | WP_091008821.1 | -
Malic enzyme (NADP) | L-Malate + Nicotinamide adenine dinucleotide phosphate => CO2 + Nicotinamide adenine dinucleotide phosphate - reduced + Pyruvate | cytosol | 1.1.1.40 | WP_091008821.1 | -
Inorganic diphosphatase | H2O + Diphosphate => H+ + 2 Phosphate | cytosol | 3.6.1.1 | WP_091008835.1 or WP_091009060.1 or WP_091009065.1 | -
Inorganic triphosphatase | H2O + Inorganic triphosphate => H+ + Phosphate + Diphosphate | cytosol | 3.6.1.25 | WP_091009060.1 | -
Phosphoenolpyruvate carboxylase | CO2 + H2O + Phosphoenolpyruvate => H+ + Oxaloacetate + Phosphate | cytosol | 4.1.1.31 | WP_090991419.1 | -
Phosphoenolpyruvate carboxykinase | ATP + Oxaloacetate => ADP + CO2 + Phosphoenolpyruvate | cytosol | 4.1.1.49 | WP_091008227.1 | -